Cysteine and methionine metabolism in Lacticaseibacillus casei 5b
Subsystem of Lactobacillus casei 5b (Tjmoutinho/Lactobacillus), a genome-scale metabolic model of Lacticaseibacillus casei 5b. It holds 11 reactions and 14 genes.
The model file names no subsystems; reactions are grouped by the subsystem or pathway that their identifiers have in BiGG, VMH, KEGG or MetaCyc, so a group may be only a fragment of its pathway.

1. acetyl-CoA:L-serine O-acetyltransferase, EC 2.3.1.30
   Acetyl-CoA + L-Serine -> CoA + O-Acetyl-L-serine  (cytosol)
   Genes: 1378069_._5_._peg_._809

2. O3-acetyl-L-serine:hydrogen-sulfide 2-amino-2-carboxyethyltransferase, EC 2.5.1.47, 2.5.1.65
   H2S + O-Acetyl-L-serine -> Acetate + L-Cysteine  (cytosol)
   Genes: 1378069_._5_._peg_._2245

3. L-Cysteine hydrogen-sulfide-lyase (deaminating; pyruvate-forming), EC 4.1.99.1, 4.4.1.1, 4.4.1.28
   H2O + L-Cysteine -> NH3 + Pyruvate + H+ + H2S  (cytosol)
   Genes: (1378069_._5_._peg_._2010 or 1378069_._5_._peg_._810) or 1378069_._5_._peg_._2023

4. Methylthioadenosine methylthioribohydrolase, EC 3.2.2.16, 3.2.2.9
   H2O + 5-Methylthioadenosine <-> Adenine + 5-Methylthio-D-ribose  (cytosol)
   Genes: 1378069_._5_._peg_._891 and 1378069_._5_._peg_._891

5. S-Adenosyl-L-homocysteine homocysteinylribohydrolase, EC 3.2.2.9
   H2O + S-Adenosyl-homocysteine <-> Adenine + S-Ribosylhomocysteine  (cytosol)
   Genes: 1378069_._5_._peg_._891 and 1378069_._5_._peg_._891

6. 3-Mercaptolactate:NAD+ oxidoreductase, EC 1.1.1.27
   NAD + 3-Mercaptolactate <-> NADH + H+ + Mercaptopyruvate  (cytosol)
   Genes: 1378069_._5_._peg_._18 or 1378069_._5_._peg_._1979 or 1378069_._5_._peg_._600 or 1378069_._5_._peg_._912

7. S-Adenosyl-L-homocysteine hydrolase, EC 3.3.1.1
   H2O + S-Adenosyl-homocysteine <-> Homocysteine + Adenosine  (cytosol)
   Genes: 1378069_._5_._peg_._1410

8. 5-Methyltetrahydropteroyltri-L-glutamate:L-homocysteine S-methyltransferase, EC 2.1.1.14
   Homocysteine + 5-Methyltetrahydropteroyltri-L-glutamate <-> L-Methionine + Tetrahydropteroyltri-L-glutamate  (cytosol)
   Genes: 1378069_._5_._peg_._1989

9. ATP:L-methionine S-adenosyltransferase, EC 2.5.1.6
   H2O + ATP + L-Methionine -> Phosphate + PPi + S-Adenosyl-L-methionine + H+  (cytosol)
   Genes: 1378069_._5_._peg_._1752

10. 5-Methyltetrahydrofolate:L-homocysteine S-methyltransferase, EC 2.1.1.13
   Homocysteine + 5-Methyltetrahydrofolate -> L-Methionine + Tetrahydrofolate  (cytosol)

11. Succinyl-CoA:L-homoserine O-succinyltransferase, EC 2.3.1.46
   Succinyl-CoA + L-Homoserine -> CoA + O-Succinyl-L-homoserine  (cytosol)
   Genes: 1378069_._5_._peg_._2244